Pathway: Glyoxylate and dicarboxylate metabolism - Salmonella enterica subsp. enterica serovar Cubana
KEGG pathway seec00630
Organism: Salmonella enterica subsp. enterica serovar Cubana (Prokaryotes > Bacteria > Enterobacteria > Salmonella)
Derived from the reference map by orthology, which does not show that the pathway is active here.
Class: Metabolism > Carbohydrate metabolism

Glyoxylate cycle (module M00012, complete in this genome):
1) Acetyl-CoA + Oxaloacetate <=> Citrate. Citrate + CoA <=> Acetyl-CoA + H2O + Oxaloacetate (R00351, EC 2.3.3.1). Catalysed by citrate synthase: gltA (CFSAN002050_10205).
2) Citrate <=> cis-Aconitate. Citrate <=> cis-Aconitate + H2O (R01325, EC 4.2.1.3). Catalysed by aconitate hydratase: CFSAN002050_15020; aconitate hydratase 2 / 2-methylisocitrate dehydratase: CFSAN002050_07250.
3) cis-Aconitate <=> Isocitrate. Isocitrate <=> cis-Aconitate + H2O (R01900, EC 4.2.1.3). Catalysed by aconitate hydratase: CFSAN002050_15020; aconitate hydratase 2 / 2-methylisocitrate dehydratase: CFSAN002050_07250.
4) Isocitrate => Glyoxylate. Isocitrate <=> Succinate + Glyoxylate (R00479, EC 4.1.3.1). Catalysed by isocitrate/methylisocitrate lyase: CFSAN002050_03735.
5) Acetyl-CoA + Glyoxylate <=> (S)-Malate. (S)-Malate + CoA <=> Acetyl-CoA + H2O + Glyoxylate (R00472, EC 2.3.3.9). Catalysed by malate synthase: CFSAN002050_03730.
6) (S)-Malate <=> Oxaloacetate. (S)-Malate + NAD+ <=> Oxaloacetate + NADH + H+ (R00342, EC 1.1.1.37). Catalysed by malate dehydrogenase: CFSAN002050_23765.

Further reactions:
* Acetyl-CoA => Acetoacetyl-CoA. 2 Acetyl-CoA <=> CoA + Acetoacetyl-CoA (R00238, EC 2.3.1.9). Catalysed by acetyl-CoA C-acetyltransferase: CFSAN002050_21450.
* 2-Phosphoglycolate => Glycolate. 2-Phosphoglycolate + H2O <=> Glycolate + Orthophosphate (R01334, EC 3.1.3.18). Catalysed by phosphoglycolate phosphatase: CFSAN002050_24370.
* Hydrogen peroxide => Oxygen. 2 Hydrogen peroxide <=> Oxygen + 2 H2O (R00009, EC 1.11.1.6). Catalysed by catalase: katE (CFSAN002050_12990).
* Glycine => L-Serine. 5,10-Methylenetetrahydrofolate + Glycine + H2O <=> Tetrahydrofolate + L-Serine (R00945, EC 2.1.2.1). Catalysed by glycine hydroxymethyltransferase: glyA (CFSAN002050_19725).
* Hydroxypyruvate => D-Glycerate. D-Glycerate + NAD+ <=> Hydroxypyruvate + NADH + H+ (R01388, EC 1.1.1.81). Catalysed by glyoxylate/hydroxypyruvate/2-ketogluconate reductase: CFSAN002050_25200; glyoxylate/hydroxypyruvate reductase: ghrA (CFSAN002050_12065).
* Hydroxypyruvate => D-Glycerate. D-Glycerate + NADP+ <=> Hydroxypyruvate + NADPH + H+ (R01392, EC 1.1.1.79, 1.1.1.81). Catalysed by glyoxylate/hydroxypyruvate/2-ketogluconate reductase: CFSAN002050_25200; glyoxylate/hydroxypyruvate reductase: ghrA.
* Glycine => Ammonia. Glycine + Tetrahydrofolate + NAD+ <=> 5,10-Methylenetetrahydrofolate + Ammonia + CO2 + NADH + H+ (R01221, EC 1.4.1.27). Catalysed by glycine cleavage system P protein (glycine dehydrogenase): CFSAN002050_21620; dihydrolipoyl dehydrogenase: CFSAN002050_07225; glycine cleavage system T protein (aminomethyltransferase): gcvT (CFSAN002050_21630); glycine cleavage system H protein: CFSAN002050_21625.
* Glyoxylate => 2-Hydroxy-3-oxopropanoate. 2 Glyoxylate <=> 2-Hydroxy-3-oxopropanoate + CO2 (R00013, EC 4.1.1.47). Catalysed by tartronate-semialdehyde synthase: CFSAN002050_09200.
* Formate <=> CO2. Formate + NAD+ <=> H+ + CO2 + NADH (R00519, EC 1.17.1.9). Catalysed by formate dehydrogenase major subunit: CFSAN002050_03055, CFSAN002050_03060; formate dehydrogenase iron-sulfur subunit: CFSAN002050_03050; formate dehydrogenase subunit gamma: CFSAN002050_03045.
* Glycolate <=> Glyoxylate. Glycolate + NADP+ <=> Glyoxylate + NADPH + H+ (R00465, EC 1.1.1.79). Catalysed by glyoxylate/hydroxypyruvate/2-ketogluconate reductase: CFSAN002050_25200; glyoxylate/hydroxypyruvate reductase: ghrA.
* L-Glutamate => L-Glutamine. ATP + L-Glutamate + Ammonia <=> ADP + Orthophosphate + L-Glutamine (R00253, EC 6.3.1.2). Catalysed by glutamine synthetase: glnA (CFSAN002050_02910).
* Hydroxypyruvate <=> 2-Hydroxy-3-oxopropanoate (R01394, EC 5.3.1.22). Catalysed by hydroxypyruvate isomerase: CFSAN002050_09205.
* D-Glycerate <=> 2-Hydroxy-3-oxopropanoate. D-Glycerate + NAD+ <=> 2-Hydroxy-3-oxopropanoate + NADH + H+ (R01745, EC 1.1.1.60). Catalysed by 2-hydroxy-3-oxopropionate reductase: CFSAN002050_09210, garR (CFSAN002050_23230).
* D-Glycerate <=> 2-Hydroxy-3-oxopropanoate. D-Glycerate + NADP+ <=> 2-Hydroxy-3-oxopropanoate + NADPH + H+ (R01747, EC 1.1.1.60). Catalysed by 2-hydroxy-3-oxopropionate reductase: CFSAN002050_09210, garR.
* D-Glycerate => 2-Phospho-D-glycerate. D-Glycerate + ATP <=> 2-Phospho-D-glycerate + ADP (R08572, EC 2.7.1.165). Catalysed by glycerate 2-kinase: CFSAN002050_09235, CFSAN002050_21155, CFSAN002050_19410, CFSAN002050_23225.
* Acetate => Acetyl-CoA. ATP + Acetate + CoA <=> AMP + Diphosphate + Acetyl-CoA (R00235, EC 6.2.1.1). Catalysed by acetyl-CoA synthetase: CFSAN002050_04615.
* (R,R)-Tartaric acid <=> Oxaloacetate. (R,R)-Tartaric acid <=> Oxaloacetate + H2O (R00339, EC 4.2.1.32). Catalysed by L(+)-tartrate dehydratase alpha subunit: CFSAN002050_23745; L(+)-tartrate dehydratase beta subunit: CFSAN002050_23740.
* 4-Hydroxy-2-oxoglutarate <=> Pyruvate + Glyoxylate (R00470, EC 4.1.3.42). Catalysed by 2-dehydro-3-deoxyphosphogluconate aldolase / (4S)-4-hydroxy-2-oxoglutarate aldolase: CFSAN002050_15890.
* N-Formylderivatives => Formate. 10-Formyltetrahydrofolate + H2O <=> Formate + Tetrahydrofolate (R00944, EC 3.5.1.10). Catalysed by formyltetrahydrofolate deformylase: CFSAN002050_15245.
* Ethylene glycol <=> Glycolaldehyde. Ethylene glycol + NAD+ <=> Glycolaldehyde + NADH + H+ (R01781, EC 1.1.1.77). Catalysed by lactaldehyde reductase: CFSAN002050_21220.

Compounds on the reference map, across all species:
Oxygen; CO2; Ammonia; Pyruvate; Acetyl-CoA; L-Glutamate; 2-Oxoglutarate; Hydrogen peroxide; Acetate; Oxaloacetate; Glycine; Succinate; Glyoxylate; Formate; L-Glutamine; L-Serine; Succinyl-CoA; Propanoyl-CoA; Glycerone phosphate; Butanoyl-CoA; (S)-Malate; Citrate; Glycolate; Hydroxypyruvate; 3-Phospho-D-glycerate; Oxalate; D-Glycerate; Glycolaldehyde; Isocitrate; Oxalyl-CoA; Acetoacetyl-CoA; cis-Aconitate; meso-Tartaric acid; 2-Phospho-D-glycerate; (S)-Methylmalonyl-CoA; Formyl-CoA; Crotonoyl-CoA; Pentanoyl-CoA; (R,R)-Tartaric acid; Dihydroxyfumarate; 2-Phosphoglycolate; 4-Hydroxy-2-oxoglutarate; 2-Hydroxy-3-oxopropanoate; D-Ribulose 1,5-bisphosphate; (R)-Methylmalonyl-CoA; Ethylene glycol; Mesaconate; 3-Ethylmalate; 3-Oxalomalate; 3-Propylmalate; Formyl phosphate; 2-Hydroxy-3-oxoadipate; 2-Hydroxy-3-oxosuccinate; trans-2,3-Epoxysuccinate; (R)-3-Hydroxybutanoyl-CoA; L-threo-3-Methylaspartate; L-Malyl-CoA; L-erythro-3-Methylmalyl-CoA; 2-Methylfumaryl-CoA; N-Formylderivatives; (2S)-Ethylmalonyl-CoA; (2S)-Methylsuccinyl-CoA; (2R)-Ethylmalonyl-CoA; D-Ribulose 1-phosphate

Modules complete in this genome:
* Glyoxylate cycle (M00012)
* Glycine cleavage system (M00621)

Related pathways:
* Glycolysis / Gluconeogenesis; Citrate cycle (TCA cycle); Pentose phosphate pathway; Ascorbate and aldarate metabolism; Fatty acid degradation; Purine metabolism; Alanine, aspartate and glutamate metabolism; Glycine, serine and threonine metabolism; Pyruvate metabolism; Carbon fixation by Calvin cycle; Vitamin B6 metabolism; Nitrogen metabolism
